One subsystem of lane821s003041_shovill (franciscozorrilla/soil_auxo), a genome-scale metabolic model of an organism or community that the file does not name: 27 reactions and 16 genes.
The model file names no subsystems; reactions are grouped by the subsystem or pathway that their identifiers have in BiGG, VMH, KEGG or MetaCyc, so a group may be only a fragment of its pathway.

reaction | equation | compartment | EC | gene rule | PMID
Arsenate reductase | Arsenate + 2 Reduced glutathione + 2 H+ -> Arsenite + Oxidized glutathione + H2O | cytosol | 1.20.4.1 | contig00008_104 | -
Chloride ion transport in via diffusion (periplasm) | Chloride [periplasm] -> Chloride [cytosol] | several | - | - | -
FMNH2-dependent monooxygenase | Reduced FMN + Isethionic acid + O2 -> FMN C17H19N4O9P + Glycolaldehyde + H2O + H+ + Sulfite | cytosol | 1.14.14.5 | - | -
Iron (II) transport via ABC system (periplasm) | ATP [cytosol] + Fe2+ [periplasm] + H2O [cytosol] -> ADP [cytosol] + Fe2+ [cytosol] + H+ [cytosol] + Phosphate [cytosol] | several | - | contig00002_308 or contig00005_167 | -
Fe-enterobactin transport via ABC system (periplasm) | ATP [cytosol] + Fe-enterobactin [periplasm] + H2O [cytosol] -> ADP [cytosol] + Fe-enterobactin [cytosol] + H+ [cytosol] + Phosphate [cytosol] | several | 3.6.3.34 | contig00003_132 | -
Fe-enterobactin reduction (Fe(III)-unloading) | 2 Fe-enterobactin + Reduced FMN -> 2 Enterochelin + 2 Fe2+ + FMN C17H19N4O9P + 2 H+ | cytosol | - | - | -
Enterochelin transport (secretion periplasm) | Enterochelin [periplasm] + H+ [periplasm] -> Enterochelin [extracellular space] + H+ [cytosol] | several | - | - | -
Hydrogen sulfide oxidation | Hydrogen sulfide + 2 O2 -> 2 H+ + Sulfate | cytosol | - | none (spontaneous) | -
Potassium transport out via proton antiport (periplasm) | H+ [periplasm] + Potassium [cytosol] -> H+ [cytosol] + Potassium [periplasm] | several | - | contig00012_94 | -
Magnesium (Mg+2) ABC transporter (ubtake, periplasm) | ATP [cytosol] + H2O [cytosol] + Magnesium [periplasm] -> ADP [cytosol] + H+ [cytosol] + Magnesium [cytosol] + Phosphate [cytosol] | several | 3.6.3.2 | contig00007_173 | -
Molybdate transport via ABC system (periplasm) | ATP [cytosol] + H2O [cytosol] + Molybdate [periplasm] -> ADP [cytosol] + H+ [cytosol] + Molybdate [cytosol] + Phosphate [cytosol] | several | 3.6.3.29 | contig00001_6 or contig00030_30 or (contig00001_23 and contig00001_290) or (contig00001_290 and contig00030_30) | -
Sodium transport out via proton antiport (cytoplasm to periplasm) | H+ [periplasm] + Sodium [cytosol] -> H+ [cytosol] + Sodium [periplasm] | several | - | contig00012_94 | -
Ammonia reversible transport (periplasm) | Ammonium [periplasm] <-> Ammonium [cytosol] | several | - | none (spontaneous) | -
Nitrite transport in via proton symport, reversible (periplasm) | H+ [periplasm] + Nitrite [periplasm] -> H+ [cytosol] + Nitrite [cytosol] | several | - | contig00006_58 | -
O2 transport via diffusion (periplasm) | O2 [periplasm] <-> O2 [cytosol] | several | - | none (spontaneous) | -
Sulfate transport via ABC system (periplasm) | ATP [cytosol] + H2O [cytosol] + Sulfate [periplasm] -> ADP [cytosol] + H+ [cytosol] + Phosphate [cytosol] + Sulfate [cytosol] | several | 3.6.3.25 | contig00001_6 or contig00030_30 or (contig00001_23 and contig00001_290) or (contig00001_290 and contig00030_30) | -
Thiosulfate transport via ABC system (periplasm) | ATP [cytosol] + H2O [cytosol] + Thiosulfate [periplasm] -> ADP [cytosol] + H+ [cytosol] + Phosphate [cytosol] + Thiosulfate [cytosol] | several | 3.6.3.25 | contig00030_30 or (contig00001_23 and contig00001_290) or (contig00001_290 and contig00030_30) | -
Cadmium (Cd+2) transport out via proton antiport (periplasm) | Cadmium [cytosol] + H+ [periplasm] -> Cadmium [periplasm] + H+ [cytosol] | several | - | contig00008_190 | -
Cadmium (+2) transport in via permease (no H+) | Cadmium [periplasm] -> Cadmium [cytosol] | several | - | - | -
Cobalt (Co+2) transport out via proton antiport (periplasm) | Co2+ [cytosol] + H+ [periplasm] -> Co2+ [periplasm] + H+ [cytosol] | several | - | contig00008_190 | -
Cobalt II transport via ABC system periplasm I | ATP [cytosol] + Co2+ [periplasm] + H2O [cytosol] -> ADP [cytosol] + Co2+ [cytosol] + H+ [cytosol] + Phosphate [cytosol] | several | - | contig00004_144 | -
Manganese (Mn+2) transport out via proton antiport (periplasm) | H+ [periplasm] + Manganese [cytosol] -> H+ [cytosol] + Manganese [periplasm] | several | - | contig00008_190 | -
Manganese Mn2 transport via ABC system periplasm | ATP [cytosol] + H2O [cytosol] + Manganese [periplasm] -> ADP [cytosol] + H+ [cytosol] + Manganese [cytosol] + Phosphate [cytosol] | several | 3.6.3.35 | contig00001_6 or contig00030_30 | -
Nickle (Ni+2) transport out via proton antiport (periplasm) | H+ [periplasm] + Nickel [cytosol] -> H+ [cytosol] + Nickel [periplasm] | several | - | contig00008_190 | -
Nickel transport via ABC system (uptake, periplasm) | ATP [cytosol] + H2O [cytosol] + Nickel [periplasm] -> ADP [cytosol] + H+ [cytosol] + Nickel [cytosol] + Phosphate [cytosol] | several | 3.6.3.24 | contig00015_132 or contig00035_10 | -
Zinc (Zn+2) transport out via proton antiport (periplasm) | H+ [periplasm] + Zinc [cytosol] -> H+ [cytosol] + Zinc [periplasm] | several | - | contig00008_190 | -
Zinc (Zn+2) transport via ABC system (periplasm) | ATP [cytosol] + H2O [cytosol] + Zinc [periplasm] -> ADP [cytosol] + H+ [cytosol] + Phosphate [cytosol] + Zinc [cytosol] | several | 3.6.3.5 | contig00001_6 or contig00015_142 | -

Genes: contig00008_104, contig00008_190, contig00004_144, contig00002_308, contig00005_167, contig00003_132, contig00012_94, contig00007_173, contig00001_6, contig00030_30, contig00001_23, contig00001_290, contig00015_132, contig00035_10, contig00006_58, contig00015_142

Subsystem: Inorganic Ion Transport and Metabolism